C5-Branched dibasic acid metabolism - Microbulbifer sp. YPW1
KEGG pathway micy00660
Organism: Microbulbifer sp. YPW1 (Prokaryotes > Bacteria > other Gammaproteobacteria > Microbulbifer)
Projected from a reference pathway through KEGG orthologs, so not all of it need apply to this organism.
Only part of this genome's gene assignments is listed here.
Class: Metabolism > Carbohydrate metabolism

Isoleucine biosynthesis, pyruvate => 2-oxobutanoate (module M00535, partly present)
1) Pyruvate => (R)-2-Methylmalate. Reaction R07399.
2) (R)-2-Methylmalate <=> 2-Methylmaleate. (R)-2-Methylmalate <=> 2-Methylmaleate + H2O (R03896, EC 4.2.1.35). Catalysed by 3-isopropylmalate/(R)-2-methylmalate dehydratase large subunit: leuC (HUW35_18660); 3-isopropylmalate/(R)-2-methylmalate dehydratase small subunit: leuD (HUW35_17135), leuD (HUW35_18655).
3) 2-Methylmaleate <=> D-erythro-3-Methylmalate. 2-Methylmaleate + H2O <=> D-erythro-3-Methylmalate (R03898, EC 4.2.1.35). Catalysed by 3-isopropylmalate/(R)-2-methylmalate dehydratase large subunit: leuC; 3-isopropylmalate/(R)-2-methylmalate dehydratase small subunit: leuD.
4) D-erythro-3-Methylmalate <=> 2-Oxobutanoate. 2-Oxobutanoate + CO2 + NADH + H+ <=> D-erythro-3-Methylmalate + NAD+ (R00994, EC 1.1.1.85). Catalysed by 3-isopropylmalate dehydrogenase: leuB (HUW35_18650).

Further reactions
Pyruvate => (S)-2-Acetolactate. (S)-2-Acetolactate + CO2 <=> 2 Pyruvate (R00226, EC 2.2.1.6). Catalysed by acetolactate synthase I/III small subunit: ilvN (HUW35_10365).
Itaconate <=> Itaconyl-CoA. ATP + Itaconate + CoA <=> ADP + Orthophosphate + Itaconyl-CoA (R02404, EC 6.2.1.5). Catalysed by succinyl-CoA synthetase alpha subunit: sucD (HUW35_11970); succinyl-CoA synthetase beta subunit: sucC (HUW35_11965).
